Lreu_0531 (Lactobacillus_reuteri_MM41A_GEM): Transport, Inner Membrane
Organism: Limosilactobacillus reuteri
98 reactions and 40 genes.
The model file names no subsystems; reactions are grouped by the subsystem or pathway that their identifiers have in BiGG, VMH, KEGG or MetaCyc, so a group may be only a fragment of its pathway.

- Cellobiose [extracellular space] + Phosphoenolpyruvate [cytosol] → 6-Phospho-beta-D-glucosyl-(1,4)-D-glucose [cytosol] + Pyruvate [cytosol]. Cellobiose transport via PEPPyr PTS, encoded by ((MBLCLPDI_01476 and MBLCLPDI_01475) or (MBLCLPDI_01476 and MBLCLPDI_00506)) or ((MBLCLPDI_00506 and MBLCLPDI_01476)).
- 1,2-Diacyl-sn-glycerol (didodecanoyl, n-C12:0) [periplasm] → 1,2-Diacyl-sn-glycerol (didodecanoyl, n-C12:0) [cytosol]. 1,2 diacylglycerol transport via flipping (periplasm to cytoplasm, n-C12:0), no gene assigned.
- 1,2-Diacyl-sn-glycerol (ditetradecanoyl, n-C14:0) [periplasm] → 1,2-Diacyl-sn-glycerol (ditetradecanoyl, n-C14:0) [cytosol]. 1,2 diacylglycerol transport via flipping (periplasm to cytoplasm, n-C14:0), no gene assigned.
- 1,2-Diacyl-sn-glycerol (dihexadecanoyl, n-C16:0) [periplasm] → 1,2-Diacyl-sn-glycerol (dihexadecanoyl, n-C16:0) [cytosol]. 1,2 diacylglycerol transport via flipping (periplasm to cytoplasm, n-C16:0), no gene assigned.
- 1,2-Diacyl-sn-glycerol (dioctadecanoyl, n-C18:0) [periplasm] → 1,2-Diacyl-sn-glycerol (dioctadecanoyl, n-C18:0) [cytosol]. 1,2 diacylglycerol transport via flipping (periplasm to cytoplasm, n-C18:0), no gene assigned.
- 1,2-Diacyl-sn-glycerol (dioctadec-11-enoyl, n-C18:1) [periplasm] → 1,2-Diacyl-sn-glycerol (dioctadec-11-enoyl, n-C18:1) [cytosol]. 1,2 diacylglycerol transport via flipping (periplasm to cytoplasm, n-C18:1), no gene assigned.
- (R)-Propane-1,2-diol [periplasm] ⇌ (R)-Propane-1,2-diol [cytosol]. (R)-Propane-1,2-diol facilitated transport (periplasm), no gene assigned.
- 1,3-Propanediol [periplasm] ⇌ Propane 1 3 diol [default]. 1,3-propanediol transporter (facilitated diffusion, periplasm), no gene assigned.
- 2-Acyl-sn-glycero-3-phosphoethanolamine (n-C12:0) [periplasm] → 2-Acyl-sn-glycero-3-phosphoethanolamine (n-C12:0) [cytosol]. 2-Acyl-sn-glycero-3-phosphoethanolamine (n-C12:0) transporter via facilitated diffusion (periplasm), no gene assigned.
- 2-Acyl-sn-glycero-3-phosphoethanolamine (n-C14:0) [periplasm] → 2-Acyl-sn-glycero-3-phosphoethanolamine (n-C14:0) [cytosol]. 2-Acyl-sn-glycero-3-phosphoethanolamine (n-C14:0) transporter via facilitated diffusion (periplasm), no gene assigned.
- 2-Acyl-sn-glycero-3-phosphoethanolamine (n-C14:1) [periplasm] → 2-Acyl-sn-glycero-3-phosphoethanolamine (n-C14:1) [cytosol]. 2-Acyl-sn-glycero-3-phosphoethanolamine (n-C14:1) transporter via facilitated diffusion (periplasm), no gene assigned.
- 2-Acyl-sn-glycero-3-phosphoethanolamine (n-C16:0) [periplasm] → 2-Acyl-sn-glycero-3-phosphoethanolamine (n-C16:0) [cytosol]. 2-Acyl-sn-glycero-3-phosphoethanolamine (n-C16:0) transporter via facilitated diffusion (periplasm), no gene assigned.
- 2-Acyl-sn-glycero-3-phosphoethanolamine (n-C16:1) [periplasm] → 2-Acyl-sn-glycero-3-phosphoethanolamine (n-C16:1) [cytosol]. 2-Acyl-sn-glycero-3-phosphoethanolamine (n-C16:1) transporter via facilitated diffusion (periplasm), no gene assigned.
- 2-Acyl-sn-glycero-3-phosphoethanolamine (n-C18:0) [periplasm] → 2-Acyl-sn-glycero-3-phosphoethanolamine (n-C18:0) [cytosol]. 2-Acyl-sn-glycero-3-phosphoethanolamine (n-C18:0) transporter via facilitated diffusion (periplasm), no gene assigned.
- 2-Acyl-sn-glycero-3-phosphoglycerol (n-C12:0) [periplasm] → 2-Acyl-sn-glycero-3-phosphoglycerol (n-C12:0) [cytosol]. 2-Acyl-sn-glycero-3-phosphoglycerol (n-C12:0) transporter via facilitated diffusion (periplasm), no gene assigned.
- 2-Acyl-sn-glycero-3-phosphoglycerol (n-C14:0) [periplasm] → 2-Acyl-sn-glycero-3-phosphoglycerol (n-C14:0) [cytosol]. 2-Acyl-sn-glycero-3-phosphoglycerol (n-C14:0) transporter via facilitated diffusion (periplasm), no gene assigned.
- 2-Acyl-sn-glycero-3-phosphoglycerol (n-C16:0) [periplasm] → 2-Acyl-sn-glycero-3-phosphoglycerol (n-C16:0) [cytosol]. 2-Acyl-sn-glycero-3-phosphoglycerol (n-C16:0) transporter via facilitated diffusion (periplasm), no gene assigned.
- 2-Acyl-sn-glycero-3-phosphoglycerol (n-C16:1) [periplasm] → 2-Acyl-sn-glycero-3-phosphoglycerol (n-C16:1) [cytosol]. 2-Acyl-sn-glycero-3-phosphoglycerol (n-C16:1) transporter via facilitated diffusion (periplasm), no gene assigned.
- 2-Acyl-sn-glycero-3-phosphoglycerol (n-C18:1) [periplasm] → 2-Acyl-sn-glycero-3-phosphoglycerol (n-C18:1) [cytosol]. 2-Acyl-sn-glycero-3-phosphoglycerol (n-C18:1) transporter via facilitated diffusion (periplasm), no gene assigned.
- L-Alanine [periplasm] + ATP [cytosol] + H2O [cytosol] → ADP [cytosol] + L-Alanine [cytosol] + H+ [cytosol] + Phosphate [cytosol]. L-alanine transport via ABC system (periplasm), encoded by MBLCLPDI_01979.
- L-Alanine [periplasm] + H+ [periplasm] → L-Alanine [cytosol] + H+ [cytosol]. L-alanine transport in via proton symport (periplasm), encoded by MBLCLPDI_01047.
- L-Arabinose [default] + H+ [periplasm] → L-Arabinose [periplasm] + H+ [cytosol]. L-arabinose transport via proton antiport (periplasm), encoded by MBLCLPDI_01759 or MBLCLPDI_01828.
- L-Arginine [periplasm] + ATP [cytosol] + H2O [cytosol] → ADP [cytosol] + L-Arginine [cytosol] + H+ [cytosol] + Phosphate [cytosol]. L-arginine transport via ABC system (periplasm) (EC 3.6.3.21), encoded by MBLCLPDI_00104 or MBLCLPDI_00105 or MBLCLPDI_02018.
- L-Arginine [periplasm] + L Ornithine [cytosol] ⇌ L-Arginine [cytosol] + Ornithine [periplasm]. Arginine/ornithine antiporter (periplasm), encoded by MBLCLPDI_01533 or MBLCLPDI_01993.
- ATP [cytosol] + H2O [cytosol] + Ornithine [periplasm] → ADP [cytosol] + H+ [cytosol] + L Ornithine [cytosol] + Phosphate [cytosol]. Ornithine transport via ABC system (periplasm) (EC 3.6.3.21), encoded by MBLCLPDI_00105 or MBLCLPDI_02018.
- L Ornithine [cytosol] + Putrescine [periplasm] ⇌ Ornithine [periplasm] + Putrescine [cytosol]. Putrescine/ornithine antiporter (periplasm), no gene assigned.
- L-Aspartate [periplasm] + ATP [cytosol] + H2O [cytosol] → ADP [cytosol] + L-Aspartate [cytosol] + H+ [cytosol] + Phosphate [cytosol]. L-aspartate transport via ABC system (periplasm) (EC 3.6.3.21), encoded by MBLCLPDI_00105 or MBLCLPDI_01668.
- L-Aspartate [periplasm] + H+ [periplasm] → L-Aspartate [cytosol] + H+ [cytosol]. L-aspartate transport in via proton symport (periplasm), encoded by MBLCLPDI_01927.
- Beta-Alanine [periplasm] + H+ [periplasm] → Beta-Alanine [cytosol] + H+ [cytosol]. Beta-alanine transport in via proton symport (periplasm), encoded by MBLCLPDI_01047.
- ATP [cytosol] + Calcium [periplasm] + H2O [cytosol] → ADP [cytosol] + Calcium [cytosol] + H+ [cytosol] + Phosphate [cytosol]. Calcium transport via ABC system (periplasm) (EC 3.6.3, 3.6.3.8), encoded by MBLCLPDI_01805.
- Catechol [periplasm] ⇌ Catechol [cytosol]. Catechol transport via diffusion   periplasm, no gene assigned.
- Cadmium [cytosol] + H+ [periplasm] + Potassium [periplasm] → Cadmium [periplasm] + H+ [cytosol] + Potassium [cytosol]. Cadmium (Cd+2) transport out via proton antiport (periplasm), encoded by MBLCLPDI_00180 or MBLCLPDI_01664.
- ATP [cytosol] + Cys-Gly [periplasm] + H2O [cytosol] → ADP [cytosol] + Cys-Gly [cytosol] + H+ [cytosol] + Phosphate [cytosol]. L-Cysteinylglycine (Cys-Gly) transport via ABC system (periplasm), no gene assigned.
- ATP [cytosol] + Choline [periplasm] + H2O [cytosol] → ADP [cytosol] + Choline [cytosol] + H+ [cytosol] + Phosphate [cytosol]. Choline transport via ABC system (periplasm), encoded by MBLCLPDI_00202 or MBLCLPDI_00203.
- CO2 [periplasm] ⇌ CO2 [cytosol]. CO2 transporter via diffusion (periplasm), spontaneous (no gene).
- Co2+ [cytosol] + H+ [periplasm] + Potassium [periplasm] → Co2+ [periplasm] + H+ [cytosol] + Potassium [cytosol]. Cobalt transport out via proton antiporter (periplasm), encoded by MBLCLPDI_00180 or MBLCLPDI_01664.
- ATP [cytosol] + Cu2+ [periplasm] + H2O [cytosol] → ADP [cytosol] + Cu2+ [cytosol] + H+ [cytosol] + Phosphate [cytosol]. Copper transport via ABC system (periplasm) (EC 3.6.3.4), encoded by MBLCLPDI_00381.
- D-Alanine [periplasm] + H+ [periplasm] → D-Alanine [cytosol] + H+ [cytosol]. D-alanine transport in via proton symport (periplasm), encoded by MBLCLPDI_01047.
- Deoxyribose [periplasm] + H+ [periplasm] ⇌ Deoxyribose [cytosol] + H+ [cytosol]. Deoxy D ribose transport via proton symport periplasm, encoded by MBLCLPDI_00447.
- H+ [periplasm] + D-Serine [periplasm] → H+ [cytosol] + D-Serine [cytosol]. D-serine transport in via proton symport (periplasm), encoded by MBLCLPDI_01047.
- Fe2+ [cytosol] + H+ [periplasm] + Potassium [periplasm] → Fe2+ [periplasm] + H+ [cytosol] + Potassium [cytosol]. Iron(II) transport out via antiport (periplasm), encoded by MBLCLPDI_00180 or MBLCLPDI_01664.
- D-Fructuronate [periplasm] + H+ [periplasm] ⇌ D-Fructuronate [cytosol] + H+ [cytosol]. D-fructuronate transport via proton symport, reversible (periplasm), encoded by MBLCLPDI_00703.
- ATP [cytosol] + D-Galactose [periplasm] + H2O [cytosol] → ADP [cytosol] + D-Galactose [cytosol] + H+ [cytosol] + Phosphate [cytosol]. D-galactose transport via ABC system (periplasm) (EC 3.6.3.17), encoded by MBLCLPDI_01978.
- D-Galacturonate [periplasm] + H+ [periplasm] ⇌ D-Galacturonate [cytosol] + H+ [cytosol]. D-galacturonate transport via proton symport, reversible (periplasm), no gene assigned.
- D-Gluconate [periplasm] + H+ [periplasm] ⇌ D Gluconate [cytosol] + H+ [cytosol]. D-gluconate transport via proton symport, reversible (periplasm), encoded by MBLCLPDI_00703.
- ATP [cytosol] + L-Glutamate [periplasm] + H2O [cytosol] → ADP [cytosol] + L-Glutamate [cytosol] + H+ [cytosol] + Phosphate [cytosol]. L-glutamate transport via ABC system (periplasm) (EC 3.6.3.21), encoded by MBLCLPDI_00105 or MBLCLPDI_01668.
- L-Glutamate [periplasm] + H+ [periplasm] ⇌ L-Glutamate [cytosol] + H+ [cytosol]. L-glutamate transport via proton symport, reversible (periplasm), encoded by MBLCLPDI_01927.
- Glycine [periplasm] + H+ [periplasm] → Glycine [cytosol] + H+ [cytosol]. Glycine transport in via proton symport (periplasm), encoded by MBLCLPDI_01047.
- ATP [cytosol] + Reduced glutathione [cytosol] + H2O [cytosol] → ADP [cytosol] + Reduced glutathione [periplasm] + H+ [cytosol] + Phosphate [cytosol]. Glutathione export via ABC system (cytoplasm to periplasm), encoded by MBLCLPDI_00557 and MBLCLPDI_00558.
- H2O [periplasm] ⇌ H2O [cytosol]. H2O transport via diffusion (periplasm), spontaneous (no gene).
- H+ [periplasm] + Hexanoate (n-C6:0) [periplasm] ⇌ H+ [cytosol] + Hexanoate (n-C6:0) [cytosol]. Hexanoate transport via proton symport, reversible (periplasm), no gene assigned.
- ATP [cytosol] + H2O [cytosol] + L-Histidine [periplasm] → ADP [cytosol] + H+ [cytosol] + L-Histidine [cytosol] + Phosphate [cytosol]. L-histidine transport via ABC system (periplasm) (EC 3.6.3.21), encoded by MBLCLPDI_00104 or MBLCLPDI_00105 or MBLCLPDI_01979 or MBLCLPDI_02018.
- H+ [periplasm] + L-Histidine [periplasm] ⇌ H+ [cytosol] + L-Histidine [cytosol]. L-histidine reversible transport via proton symport (periplasm), no gene assigned.
- ATP [cytosol] + H2O [cytosol] + L-Isoleucine [periplasm] → ADP [cytosol] + H+ [cytosol] + L-Isoleucine [cytosol] + Phosphate [cytosol]. L-isoleucine transport via ABC system (periplasm), encoded by MBLCLPDI_00105 or MBLCLPDI_01397.
- H+ [periplasm] + L-Isoleucine [periplasm] ⇌ H+ [cytosol] + L-Isoleucine [cytosol]. L-isoleucine reversible transport via proton symport (periplasm), no gene assigned.
- ATP [cytosol] + H2O [cytosol] + L-Leucine [periplasm] → ADP [cytosol] + H+ [cytosol] + L-Leucine [cytosol] + Phosphate [cytosol]. L-leucine transport via ABC system (periplasm), encoded by MBLCLPDI_00105 or MBLCLPDI_01397 or MBLCLPDI_01979.
- ATP [cytosol] + H2O [cytosol] + L-Lysine [periplasm] → ADP [cytosol] + H+ [cytosol] + L-Lysine [cytosol] + Phosphate [cytosol]. L-lysine transport via ABC system (periplasm) (EC 3.6.3.21), encoded by MBLCLPDI_00104 or MBLCLPDI_00105 or MBLCLPDI_00566 or MBLCLPDI_02018.
- H+ [periplasm] + L-Lysine [periplasm] → H+ [cytosol] + L-Lysine [cytosol]. L-lysine transport in via proton symport (periplasm), encoded by MBLCLPDI_01657.
- ATP [cytosol] + H2O [cytosol] + Maltohexaose [periplasm] → ADP [cytosol] + H+ [cytosol] + Maltohexaose [cytosol] + Phosphate [cytosol]. Maltohexaose transport via ABC system (periplasm), encoded by MBLCLPDI_01568.
- H+ [periplasm] + S-Methyl-L-methionine [periplasm] → H+ [cytosol] + S-Methyl-L-methionine [cytosol]. S-methylmethionine permease (periplasm), encoded by MBLCLPDI_01169.
- ATP [cytosol] + H2O [cytosol] + Methanesulfonate [periplasm] → ADP [cytosol] + H+ [cytosol] + Methanesulfonate [cytosol] + Phosphate [cytosol]. Methanesulfonate transport via ABC system (periplasm), encoded by MBLCLPDI_01568 or MBLCLPDI_01829 or MBLCLPDI_01979.
- H+ [periplasm] + Potassium [periplasm] + Nickel [cytosol] → H+ [cytosol] + Potassium [cytosol] + Nickel [periplasm]. Nickel transport out via antiport (periplasm), encoded by MBLCLPDI_00180 or MBLCLPDI_01664.
- ATP [cytosol] + H2O [cytosol] + Nitrate [periplasm] → ADP [cytosol] + H+ [cytosol] + Nitrate [default] + Phosphate [cytosol]. Nitrate transport via ABC system (periplasm) (EC 3.6.3.26), encoded by MBLCLPDI_01979.
- ATP [cytosol] + H2O [cytosol] + 1,2-didodecanoyl-sn-glycerol 3-phosphate [cytosol] → ADP [cytosol] + H+ [cytosol] + 1,2-didodecanoyl-sn-glycerol 3-phosphate [periplasm] + Phosphate [cytosol]. Phosphatidate transport via ABC system (n-C12:0, periplasm), encoded by MBLCLPDI_00019 or MBLCLPDI_01846.
- ATP [cytosol] + H2O [cytosol] + 1,2-ditetradecanoyl-sn-glycerol 3-phosphate [cytosol] → ADP [cytosol] + H+ [cytosol] + 1,2-ditetradecanoyl-sn-glycerol 3-phosphate [periplasm] + Phosphate [cytosol]. Phosphatidate transport via ABC system (n-C14:0, periplasm), encoded by MBLCLPDI_00019 or MBLCLPDI_01846.
- ATP [cytosol] + H2O [cytosol] + 1,2-dihexadecanoyl-sn-glycerol 3-phosphate [cytosol] → ADP [cytosol] + H+ [cytosol] + 1,2-dihexadecanoyl-sn-glycerol 3-phosphate [periplasm] + Phosphate [cytosol]. Phosphatidate transport via ABC system (n-C16:0, periplasm), encoded by MBLCLPDI_00019 or MBLCLPDI_01846.
- ATP [cytosol] + H2O [cytosol] + 1,2-dioctadecanoyl-sn-glycerol 3-phosphate [cytosol] → ADP [cytosol] + H+ [cytosol] + 1,2-dioctadecanoyl-sn-glycerol 3-phosphate [periplasm] + Phosphate [cytosol]. Phosphatidate transport via ABC system (n-C18:0, periplasm), encoded by MBLCLPDI_00019 or MBLCLPDI_01846.
- ATP [cytosol] + H2O [cytosol] + 1,2-dioctadec-11-enoyl-sn-glycerol 3-phosphate [cytosol] → ADP [cytosol] + H+ [cytosol] + 1,2-dioctadec-11-enoyl-sn-glycerol 3-phosphate [periplasm] + Phosphate [cytosol]. Phosphatidate transport via ABC system (n-C18:1, periplasm), encoded by MBLCLPDI_00019 or MBLCLPDI_01846.
- ATP [cytosol] + H2O [cytosol] + Phosphatidylethanolamine (didodecanoyl, n-C12:0) [cytosol] → ADP [cytosol] + H+ [cytosol] + Phosphatidylethanolamine (didodecanoyl, n-C12:0) [periplasm] + Phosphate [cytosol]. Phosphatidylethanolamine transport via ABC system (n-C12:0, periplasm), encoded by MBLCLPDI_00019 or MBLCLPDI_01846 or MBLCLPDI_01847.
- ATP [cytosol] + H2O [cytosol] + Phosphatidylethanolamine (ditetradecanoyl, n-C14:0) [cytosol] → ADP [cytosol] + H+ [cytosol] + Phosphatidylethanolamine (ditetradecanoyl, n-C14:0) [periplasm] + Phosphate [cytosol]. Phosphatidylethanolamine transport via ABC system (n-C14:0, periplasm), encoded by MBLCLPDI_00019 or MBLCLPDI_01846.
- ATP [cytosol] + H2O [cytosol] + Phosphatidylethanolamine (ditetradec-7-enoyl, n-C14:1) [cytosol] → ADP [cytosol] + H+ [cytosol] + Phosphatidylethanolamine (ditetradec-7-enoyl, n-C14:1) [periplasm] + Phosphate [cytosol]. Phosphatidylethanolamine transport via ABC system (n-C14:1, periplasm), encoded by MBLCLPDI_00019 or MBLCLPDI_01846.
- ATP [cytosol] + H2O [cytosol] + Phosphatidylethanolamine (dihexadecanoyl, n-C16:0) [cytosol] → ADP [cytosol] + H+ [cytosol] + Phosphatidylethanolamine (dihexadecanoyl, n-C16:0) [periplasm] + Phosphate [cytosol]. Phosphatidylethanolamine transport via ABC system (n-C16:0, periplasm), encoded by MBLCLPDI_00019 or MBLCLPDI_01846 or MBLCLPDI_01847.
- ATP [cytosol] + H2O [cytosol] + Phosphatidylethanolamine (dihexadec-9enoyl, n-C16:1) [cytosol] → ADP [cytosol] + H+ [cytosol] + Phosphatidylethanolamine (dihexadec-9enoyl, n-C16:1) [periplasm] + Phosphate [cytosol]. Phosphatidylethanolamine transport via ABC system (n-C16:1, periplasm), encoded by MBLCLPDI_00019 or MBLCLPDI_01846 or MBLCLPDI_01847.
- ATP [cytosol] + H2O [cytosol] + Phosphatidylethanolamine (dioctadecanoyl, n-C18:0) [cytosol] → ADP [cytosol] + H+ [cytosol] + Phosphatidylethanolamine (dioctadecanoyl, n-C18:0) [periplasm] + Phosphate [cytosol]. Phosphatidylethanolamine transport via ABC system (n-C18:0, periplasm), encoded by MBLCLPDI_00019 or MBLCLPDI_01846 or MBLCLPDI_01847.
- ATP [cytosol] + H2O [cytosol] + Phosphatidylglycerophosphate (didodecanoyl, n-C12:0) [cytosol] → ADP [cytosol] + H+ [cytosol] + Phosphatidylglycerophosphate (didodecanoyl, n-C12:0) [periplasm] + Phosphate [cytosol]. Phosphatidylglycerophosphate transport via ABC system (n-C12:0, periplasm), encoded by MBLCLPDI_00019 or MBLCLPDI_01846 or MBLCLPDI_01847.
- ATP [cytosol] + H2O [cytosol] + Phosphatidylglycerophosphate (ditetradecanoyl, n-C14:0) [cytosol] → ADP [cytosol] + H+ [cytosol] + Phosphatidylglycerophosphate (ditetradecanoyl, n-C14:0) [periplasm] + Phosphate [cytosol]. Phosphatidylglycerophosphate transport via ABC system (n-C14:0, periplasm), encoded by MBLCLPDI_00019 or MBLCLPDI_01846.
- ATP [cytosol] + H2O [cytosol] + Phosphatidylglycerophosphate (dihexadecanoyl, n-C16:0) [cytosol] → ADP [cytosol] + H+ [cytosol] + Phosphatidylglycerophosphate (dihexadecanoyl, n-C16:0) [periplasm] + Phosphate [cytosol]. Phosphatidylglycerophosphate transport via ABC system (n-C16:0, periplasm), encoded by MBLCLPDI_00019 or MBLCLPDI_01846 or MBLCLPDI_01847.
- ATP [cytosol] + H2O [cytosol] + Phosphatidylglycerophosphate (dihexadec-9-enoyl, n-C16:1) [cytosol] → ADP [cytosol] + H+ [cytosol] + Phosphatidylglycerophosphate (dihexadec-9-enoyl, n-C16:1) [periplasm] + Phosphate [cytosol]. Phosphatidylglycerophosphate transport via ABC system (n-C16:1, periplasm), encoded by MBLCLPDI_00019 or MBLCLPDI_01846 or MBLCLPDI_01847.
- ATP [cytosol] + H2O [cytosol] + Phosphatidylglycerophosphate (dioctadec-11-enoyl, n-C18:1) [cytosol] → ADP [cytosol] + H+ [cytosol] + Phosphatidylglycerophosphate (dioctadec-11-enoyl, n-C18:1) [periplasm] + Phosphate [cytosol]. Phosphatidylglycerophosphate transport via ABC system (n-C18:1, periplasm), encoded by MBLCLPDI_00019 or MBLCLPDI_01846 or MBLCLPDI_01847.
- ATP [cytosol] + H2O [cytosol] + Putrescine [periplasm] → ADP [cytosol] + H+ [cytosol] + Phosphate [cytosol] + Putrescine [cytosol]. Putrescine transport via ABC system (periplasm) (EC 3.6.3.31), encoded by MBLCLPDI_01829 or MBLCLPDI_01979.
- Sodium [periplasm] + Pyruvate [periplasm] → Sodium [cytosol] + Pyruvate [cytosol]. Pyruvate transport via sodium symport, no gene assigned.
- ATP [cytosol] + H2O [cytosol] + D-Ribose [periplasm] → ADP [cytosol] + H+ [cytosol] + Phosphate [cytosol] + D-Ribose [cytosol]. D-ribose transport via ABC system (periplasm) (EC 3.6.3.17), encoded by MBLCLPDI_01423 or MBLCLPDI_01978.
- H+ [periplasm] + L-Serine [periplasm] ⇌ H+ [cytosol] + L-Serine [cytosol]. L-serine reversible transport via proton symport (periplasm), no gene assigned.
- ATP [cytosol] + H2O [cytosol] + Spermidine [periplasm] → ADP [cytosol] + H+ [cytosol] + Phosphate [cytosol] + Spermidine [cytosol]. Spermidine transport via ABC system (periplasm) (EC 3.6.3.31), encoded by MBLCLPDI_01979.
- H+ [periplasm] + Uridine [periplasm] ⇌ H+ [cytosol] + Uridine [cytosol]. Uridine transport in via proton symport (periplasm), no gene assigned.
- ATP [cytosol] + H2O [cytosol] + L-Valine [periplasm] → ADP [cytosol] + H+ [cytosol] + Phosphate [cytosol] + L-Valine [cytosol]. L-valine transport via ABC system (periplasm), encoded by MBLCLPDI_00105 or MBLCLPDI_01397.
- H+ [periplasm] + L-Valine [periplasm] ⇌ H+ [cytosol] + L-Valine [cytosol]. L-valine reversible transport via proton symport (periplasm), no gene assigned.
- H+ [periplasm] + Potassium [periplasm] + Zinc [cytosol] → H+ [cytosol] + Potassium [cytosol] + Zinc [periplasm]. Zinc transport out via antiport (periplasm), encoded by MBLCLPDI_00180 or MBLCLPDI_01664.
- ATP [cytosol] + L-Cysteine [cytosol] + H2O [cytosol] → ADP [cytosol] + L-Cysteine [periplasm] + H+ [cytosol] + Phosphate [cytosol]. L-cysteine export via ABC system (cytoplasm to periplasm) (EC 3.6.3.21), encoded by MBLCLPDI_00557 and MBLCLPDI_00558.
- ATP [cytosol] + L-Cysteine [periplasm] + H2O [cytosol] → ADP [cytosol] + L-Cysteine [cytosol] + H+ [cytosol] + Phosphate [cytosol]. L-cysteine uptake via ABC system (periplasm) (EC 3.6.3.21), encoded by MBLCLPDI_00321 and MBLCLPDI_00323 and MBLCLPDI_00566.
- D Arabinose [periplasm] + H+ [periplasm] → D Arabinose [cytosol] + H+ [cytosol]. D-arabinose transport via proton symport (periplasm), no gene assigned.
- D Arabinose [cytosol] + H+ [periplasm] → D Arabinose [periplasm] + H+ [cytosol]. D-arabinose transport via proton antiport (periplasm), encoded by MBLCLPDI_01759 or MBLCLPDI_01828 or MBLCLPDI_02014.
- H+ [periplasm] + Lactose [default] → H+ [cytosol] + Lactose [periplasm]. Lactose transport via proton aniport (periplasm), encoded by MBLCLPDI_01759 or MBLCLPDI_01828.
- H+ [periplasm] + Lactose [periplasm] ⇌ H+ [cytosol] + Lactose [default]. Lactose transport via proton symport (periplasm), no gene assigned.
- H+ [periplasm] + Melibiose [periplasm] → H+ [cytosol] + Melibiose [default]. Melibiose transport in via symport (periplasm), encoded by MBLCLPDI_01924.
- H+ [periplasm] + Melibiose [default] → H+ [cytosol] + Melibiose [periplasm]. Melibiose transport in via antiport (periplasm), encoded by MBLCLPDI_01759 or MBLCLPDI_01828.
- ATP [cytosol] + H2O [cytosol] + L-Threonine [periplasm] → ADP [cytosol] + H+ [cytosol] + Phosphate [cytosol] + L-Threonine [cytosol]. L-threonine transport via ABC system (periplasm), encoded by MBLCLPDI_01397.
- H+ [periplasm] + L-Threonine [cytosol] → H+ [cytosol] + L-Threonine [periplasm]. L-threonine efflux transport via proton antiport (periplasm), encoded by MBLCLPDI_01006.

Genes: MBLCLPDI_01476, MBLCLPDI_01475, MBLCLPDI_00506, MBLCLPDI_01979, MBLCLPDI_01047, MBLCLPDI_01759, MBLCLPDI_01828, MBLCLPDI_00104, MBLCLPDI_00105, MBLCLPDI_02018, MBLCLPDI_01533, MBLCLPDI_01993, MBLCLPDI_01668, MBLCLPDI_01927, MBLCLPDI_01805, MBLCLPDI_00180, MBLCLPDI_01664, MBLCLPDI_00202, MBLCLPDI_00203, MBLCLPDI_00381, MBLCLPDI_00557, MBLCLPDI_00558, MBLCLPDI_00321, MBLCLPDI_00323, MBLCLPDI_00566, MBLCLPDI_02014, MBLCLPDI_00447, MBLCLPDI_00703, MBLCLPDI_01978, MBLCLPDI_01397, MBLCLPDI_01657, MBLCLPDI_01568, MBLCLPDI_01924, MBLCLPDI_01169, MBLCLPDI_01829, MBLCLPDI_00019, MBLCLPDI_01846, MBLCLPDI_01847, MBLCLPDI_01423, MBLCLPDI_01006